Pantothenate and CoA biosynthesis in Lactiplantibacillus plantarum
Subsystem of Lactobacillus plantarum strain RI-011 (Tjmoutinho/Lactobacillus), a genome-scale metabolic model of Lactiplantibacillus plantarum. It holds 11 reactions and 8 genes.
The model file names no subsystems; reactions are grouped by the subsystem or pathway that their identifiers have in BiGG, VMH, KEGG or MetaCyc, so a group may be only a fragment of its pathway.

1. ATP:pantothenate 4'-phosphotransferase (rxn12510_c), EC 2.7.1.33
   ATP + PAN ⇌ ADP + H+ + 4-phosphopantothenate  (cytosol)
   Genes: 1590_._360_._peg_._2541 or 1590_._360_._peg_._2541

2. (R)-4'-Phosphopantothenate:L-cysteine ligase (rxn09177_c), EC 6.3.2.5
   CTP + L-Cysteine + 4-phosphopantothenate → PPi + CMP + 2 H+ + (R)-4'-Phosphopantothenoyl-L-cysteine  (cytosol)
   Genes: 1590_._360_._peg_._582

3. ATP:pantothenate 4'-phosphotransferase (rxn03047_c), EC 2.7.1.33
   ATP + N-Pantothenoylcysteine ⇌ ADP + H+ + (R)-4'-Phosphopantothenoyl-L-cysteine  (cytosol)
   Genes: 1590_._360_._peg_._2541

4. N-[(R)-4'-Phosphopantothenoyl]-L-cysteine carboxy-lyase (rxn02341_c), EC 4.1.1.36
   H+ + (R)-4'-Phosphopantothenoyl-L-cysteine → CO2 + Phosphopantetheine  (cytosol)
   Genes: 1590_._360_._peg_._582 and 1590_._360_._peg_._582

5. ATP:pantetheine-4'-phosphate adenylyltransferase (rxn02175_c), EC 2.7.7.3
   ATP + Phosphopantetheine ⇌ PPi + Dephospho-CoA  (cytosol)
   Genes: 1590_._360_._peg_._2890

6. ATP:dephospho-CoA 3'-phosphotransferase (rxn00100_c), EC 2.7.1.24
   ATP + Dephospho-CoA → ADP + CoA + H+  (cytosol)
   Genes: 1590_._360_._peg_._488

7. ATP:pantothenate 4'-phosphotransferase (rxn02128_c), EC 2.7.1.33, 2.7.1.34
   ATP + Pantetheine ⇌ ADP + H+ + Phosphopantetheine  (cytosol)
   Genes: 1590_._360_._peg_._2541

8. (R)-4'-Phosphopantothenate:L-cysteine ligase (rxn12512_c), EC 6.3.2.5, 6.3.2.51
   ATP + L-Cysteine + 4-phosphopantothenate → PPi + AMP + 2 H+ + (R)-4'-Phosphopantothenoyl-L-cysteine  (cytosol)
   Genes: 1590_._360_._peg_._582

9. (R)-Pantoate:NADP+ 2-oxidoreductase (rxn01790_c), EC 1.1.1.169
   NADP + Pantoate ⇌ NADPH + H+ + 2-Dehydropantoate  (cytosol)
   Genes: (1590_._360_._peg_._1105 or 1590_._360_._peg_._1151 or 1590_._360_._peg_._1753) or (1590_._360_._peg_._1105 or 1590_._360_._peg_._1151 or 1590_._360_._peg_._1753)

10. 5,10-Methylenetetrahydrofolate:3-methyl-2-oxobutanoate hydroxymethyltransferase (rxn00912_c), EC 2.1.2.11
   H2O + 3-Methyl-2-oxobutanoate + 5-10-Methylenetetrahydrofolate ⇌ Tetrahydrofolate + 2-Dehydropantoate  (cytosol)
   Genes: 1590_._360_._peg_._1212

11. CoA:apo-[acyl-carrier-protein] pantetheinephosphotransferase (rxn06023_c), EC 2.7.8.-, 2.7.8.7
   CoA + apo-ACP → Adenosine 3-5-bisphosphate + ACP  (cytosol)